Purine metabolism in an organism or community that the file does not name
Subsystem of allOutput (diCenzo-GC/S_meliloti_pSymA_swapping), a genome-scale metabolic model of an organism or community that the file does not name. It holds 72 reactions and 104 genes.
The model file names no subsystems; reactions are grouped by the subsystem or pathway that their identifiers have in BiGG, VMH, KEGG or MetaCyc, so a group may be only a fragment of its pathway.

reaction | equation | compartment | EC | gene rule | PMID
rxn00379_c0: ATP:sulfate adenylyltransferase | H+ + ATP + Sulfate <=> PPi + APS | cytosol | 2.7.7.4 | (smc00091 or sma0855 or smb21223) or (smb21224 or smc00090 or sma0857) | -
rxn00361_c0: ATP:adenylylsulfate 3'-phosphotransferase | ATP + APS <=> ADP + 3-phosphoadenylylsulfate | cytosol | 2.7.1.25 | smb21224 or sma0857 | -
rxn00303_c0: ATP:GTP 3'-pyrophosphotransferase | ATP + GTP <=> AMP + Guanosine 5'-triphosphate,3'-diphosphate | cytosol | 2.7.6.5 | smc02659 | -
rxn00242_c0: Guanosine-3',5'-bis(diphosphate) 3'-pyrophosphohydrolase | H2O + Guanosine 3',5'-bis(diphosphate) => PPi + GDP | cytosol | 3.1.7.2 | smc02659 | -
rxn01746_c0: Allantoate amidinohydrolase | H2O + Allantoate <=> Ureidoglycolate + Urea | cytosol | 3.5.3.4 | smb21283 | -
rxn00101_c0: Urea amidohydrolase | 2 H+ + H2O + Urea => CO2 + 2 NH3 | cytosol | 3.5.1.5 | (smc01942 and smc01831 and smc01830 and smc01832) or (smc01939 and smc01941 and smc01837) | -
rxn00562: (-)-Ureidoglycolate urea-lyase | Ureidoglycolate <=> Glyoxalate + Urea | cytosol | 4.3.2.3 | smb20873 | -
rxn00327_c0: Ureidoglycolate amidohydrolase (decarboxylating) | 2 H+ + H2O + Ureidoglycolate => CO2 + Glyoxalate + 2 NH3 | cytosol | 3.5.1.116, 3.5.3.19 | smb20873 or smb20677 | -
rxn02102_c0: (S)-Ureidoglycolate:NAD+ oxidoreductase | NAD + Ureidoglycolate <=> H+ + NADH + Oxalurate | cytosol | 1.1.1.154, 1.1.1.350 | sma1459 | -
rxn02103_c0: (S)-Ureidoglycolate:NADP+ oxidoreductase | NADP + Ureidoglycolate <=> H+ + NADPH + Oxalurate | cytosol | 1.1.1.154 | sma1459 | -
rxn03842: Ureidoglycine aminohydrolase | H2O + Ureidoglycine <=> NH3 + Ureidoglycolate | cytosol | 3.5.3.-, 3.5.3.26 | smb20864 | -
rxn01127_c0: ATP:AMP phosphotransferase | ATP + dAMP <=> ADP + dADP | cytosol | 2.7.4.11, 2.7.4.3 | smc01288 | -
rxn00839_c0: ATP:nucleoside-diphosphate phosphatransferase | ATP + dADP <=> ADP + dATP | cytosol | 2.7.4.6 | smc00595 | -
rxn01507_c0: 2'-Deoxyadenosine 5'-monophosphate phosphohydrolase | H2O + dAMP <=> H+ + Phosphate + Deoxyadenosine | cytosol | 3.1.3.5 | smc04018 | -
rxn01858_c0: Deoxyadenosine aminohydrolase | H+ + H2O + Deoxyadenosine => NH3 + Deoxyinosine | cytosol | 3.5.4.4 | smc04120 | -
rxn01985_c0: Deoxyinosine:orthophosphate ribosyltransferase | H+ + Phosphate + Deoxyinosine <=> deoxyribose-1-phosphate + HYXN | cytosol | 2.4.2.1, 2.4.2.4 | smc00850 or smc04123 | -
rxn00836_c0: IMP:pyrophosphate phosphoribosyltransferase | PRPP + HYXN => PPi + IMP | cytosol | 2.4.2.8 | smc00719 | -
rxn00832_c0: IMP 1,2-hydrolase (decyclizing) | H2O + IMP <=> FAICAR | cytosol | 2.1.2.3, 3.5.4.10 | smc04088 and smc04088 | -
rxn03137_c0: 10-Formyltetrahydrofolate:5'-phosphoribosyl-5-amino-4- | 10-Formyltetrahydrofolate + AICAR <=> Tetrahydrofolate + FAICAR | cytosol | 2.1.2.3 | smc04088 and smc04088 | -
rxn03004_c0: 10-Formyltetrahydrofolate:5'-phosphoribosylglycinamide | 10-Formyltetrahydrofolate + GAR <=> H+ + Tetrahydrofolate + N-Formyl-GAR | cytosol | 2.1.2.2 | smc00614 | -
rxn03084_c0: 5'-Phosphoribosylformylglycinamide:L-glutamine amido-ligase | ATP + H2O + L-Glutamine + N-Formyl-GAR => H+ + ADP + Phosphate + L-Glutamate + 5'-Phosphoribosylformylglycinamidine | cytosol | 6.3.5.3 | smc00494 and smc00488 and smc00493 | -
rxn02937_c0: 2-(Formamido)-N1-(5-phosphoribosyl)acetamidine cyclo-ligase | ATP + 5'-Phosphoribosylformylglycinamidine <=> H+ + ADP + Phosphate + AIR | cytosol | 6.3.3.1 | smc00615 | -
rxn00834_c0: IMP:NAD+ oxidoreductase | H2O + NAD + IMP <=> H+ + NADH + XMP | cytosol | 1.1.1.205 | smc00815 | -
rxn00917_c0: Xanthosine-5'-phosphate:L-glutamine amido-ligase (AMP-forming) | ATP + H2O + L-Glutamine + XMP => H+ + PPi + L-Glutamate + AMP + GMP | cytosol | 6.3.5.2 | smc00394 | -
rxn00239_c0: ATP:(d)GMP phosphotransferase | ATP + GMP <=> ADP + GDP | cytosol | 2.7.4.8 | smc00577 or smb21170 | -
rxn00913_c0: Guanosine 5'-monophosphate phosphohydrolase | H2O + GMP => H+ + Phosphate + Guanosine | cytosol | 3.1.3.5 | smc04018 | -
rxn01548_c0: guanosine:orthophosphate ribosyltransferase | H+ + Phosphate + Guanosine <=> Guanine + Ribose 1-phosphate | cytosol | 2.4.2.1, 2.4.2.15 | smc00850 or smc04123 | -
rxn01446_c0: Deoxyguanosine:orthophosphate ribosyltransferase | H+ + Phosphate + Deoxyguanosine <=> Guanine + deoxyribose-1-phosphate | cytosol | 2.4.2.1, 2.4.2.4 | smc00850 or smc04123 | -
rxn00915_c0: GMP:pyrophosphate phosphoribosyltransferase | Guanine + PRPP => PPi + GMP | cytosol | 2.4.2.22, 2.4.2.7, 2.4.2.8 | smc00719 or smc00945 | -
rxn01226_c0: Guanosine ribohydrolase | H2O + Guanosine <=> Guanine + D-Ribose | cytosol | 3.2.2.1, 3.2.2.8 | smc03175 or smc01105 or smb21277 | -
rxn00927_c0: Adenosine ribohydrolase | H2O + Adenosine <=> Adenine + D-Ribose | cytosol | 3.2.2.1, 3.2.2.7, 3.2.2.8 | smc03175 or smc01105 or smb21277 | -
rxn01299_c0: Inosine ribohydrolase | H2O + Inosine <=> D-Ribose + HYXN | cytosol | 3.2.2.1, 3.2.2.2, 3.2.2.8 | smc03175 or smc01105 or smb21277 | -
rxn01545_c0: Xanthosine ribohydrolase | H2O + Xanthosine <=> XAN + D-Ribose | cytosol | 3.2.2.1, 3.2.2.8 | smc03175 or smc01105 or smb21277 | -
rxn01649_c0: Xanthosine:orthophosphate ribosyltransferase | H+ + Phosphate + Xanthosine <=> Ribose 1-phosphate + XAN | cytosol | 2.4.2.-, 2.4.2.1 | smc00850 or smc04123 | -
rxn01522_c0: xanthine:NAD+ oxidoreductase | H2O + NAD + XAN => H+ + NADH + Urate | cytosol | 1.1.1.204, 1.17.1.4 | (sma2041 and (smb20846 or smb21287 or sma2037) and sma5011) or (smb21011 or smb21286) or (smb21557 or smb21338 or smb20396 or sma2351) | -
rxn01297_c0: Xanthine:NAD+ oxidoreductase | H2O + NAD + HYXN <=> H+ + NADH + XAN | cytosol | 1.17.1.4 | sma2041 or (smb21011 or smb21286) or (smb20846 or smb21287 or sma2037) or (smb21557 or smb21338 or smb20396 or sma2351) or sma5011 | -
rxn01544_c0: XMP:pyrophosphate phosphoribosyltransferase | XAN + PRPP => PPi + XMP | cytosol | 2.4.2.22, 2.4.2.8 | smc00719 or smc00945 | -
rxn01961_c0: Xanthosine 5'-phosphate phosphohydrolase | H2O + XMP => H+ + Phosphate + Xanthosine | cytosol | 3.1.3.5 | smc04018 | -
rxn01138_c0: Adenosine:orthophosphate ribosyltransferase | H+ + Phosphate + Adenosine <=> Adenine + Ribose 1-phosphate | cytosol | 2.4.2.1 | smc00850 or smc04123 | -
rxn00926_c0: Adenine aminohydrolase | H+ + H2O + Adenine => NH3 + HYXN | cytosol | 3.5.4.2 | sma1718 or smc01533 or smb21278 or sma1715 | -
rxn01358_c0: inosine:orthophosphate ribosyltransferase | H+ + Phosphate + Inosine <=> Ribose 1-phosphate + HYXN | cytosol | 2.4.2.1, 2.4.2.15 | smc00850 or smc04123 | -
rxn00131_c0: AMP phosphoribohydrolase | H2O + AMP <=> Adenine + ribose-5-phosphate | cytosol | 3.2.2.4 | smc02386 | -
rxn00139_c0: AMP:pyrophosphate phosphoribosyltransferase | Adenine + PRPP => PPi + AMP | cytosol | 2.4.2.7, 2.4.2.8 | smc02698 | -
rxn01859_c0: Deoxyadenosine:orthophosphate ribosyltransferase | H+ + Phosphate + Deoxyadenosine <=> deoxyribose-1-phosphate + Adenine | cytosol | 2.4.2.1 | smc00850 or smc04123 | -
rxn01225_c0: Guanine aminohydrolase | H+ + H2O + Guanine => NH3 + XAN | cytosol | 3.5.4.3 | smb20849 or smb21293 | -
rxn00838_c0: IMP:L-aspartate ligase (GDP-forming) | L-Aspartate + GTP + IMP => 2 H+ + Phosphate + GDP + Adenylosuccinate | cytosol | 6.3.4.4 | smc00643 | -
rxn00800_c0: N6-(1,2-Dicarboxyethyl)AMP AMP-lyase | Adenylosuccinate <=> Fumarate + AMP | cytosol | 4.3.2.2 | smc00508 | -
rxn03136_c0: 1-(5'-Phosphoribosyl)-5-amino-4-(N-succinocarboxamide)-imidazole | SAICAR <=> Fumarate + AICAR | cytosol | 4.3.2.2 | smc00508 | -
rxn00831_c0: Inosine 5'-monophosphate phosphohydrolase | H2O + IMP => H+ + Phosphate + Inosine | cytosol | 3.1.3.5, 3.1.3.99 | smc04018 | -
rxn02521_c0: 2',3'-Cyclic AMP 3'-nucleotidohydrolase | H2O + 2',3'-Cyclic AMP => 3'-AMP | cytosol | 3.1.4.16 | smc04449 | -
rxn03147_c0: 1-(5-Phosphoribosyl)-5-amino-4-carboxyimidazole:L-aspartate ligase | ATP + 5'-Phosphoribosyl-4-carboxy-5-aminoimidazole + L-Aspartate => 2 H+ + ADP + Phosphate + SAICAR | cytosol | 6.3.2.6 | smc00495 | -
rxn00515_c0: ATP:nucleoside-diphosphate phosphatransferase | ATP + IDP <=> ADP + ITP | cytosol | 2.7.4.6 | smc00595 | -
rxn03483_c0: 2',3'-Cyclic GMP 3'-nucleotidohydrolase | H2O + 2',3'-Cyclic GMP => Gp | cytosol | 3.1.4.16 | smc04449 | -
rxn00790_c0: 5-Phosphoribosylamine:pyrophosphate phosphoribosyltransferase | H2O + L-Glutamine + PRPP => PPi + L-Glutamate + 5-Phosphoribosylamine | cytosol | 2.4.2.14 | smc00554 | -
rxn02895_c0: 5-Phospho-D-ribosylamine:glycine ligase (ADP-forming) | Glycine + ATP + 5-Phosphoribosylamine => H+ + ADP + Phosphate + GAR | cytosol | 6.3.4.13 | smc00993 | -
rxn00097_c0: ATP:AMP phosphotransferase | ATP + AMP <=> 2 ADP | cytosol | 2.7.4.3 | smc01288 | -
rxn02938_c0: 1-(5-Phospho-D-ribosyl)-5-amino-4-imidazolecarboxylate carboxy-lyase | H+ + 5'-Phosphoribosyl-4-carboxy-5-aminoimidazole => CO2 + AIR | cytosol | 4.1.1.21 | smc04002 or smc04001 | -
rxn00065_c0: ATP pyrophosphate-lyase (cyclizing) | ATP => PPi + cAMP | cytosol | 4.6.1.1 | sma2357 or smb20300 or smc04307 or sma1965 or sma1591 or smc01491 or smc02285 or sma1046 or sma0464 or smb21257 or smc03985 or smc03937 or smb20707 or smc01818 or sma1789 or smc04292 or smc04343 or sma0601 or sma1583 or smb20539 or smc04172 or smc03099 or smb21258 or smb20358 or sma0664 or smb20257 or smc00621 or smc02176 or smb20702 or smc01198 or smc00339 or smb20776 | -
rxn01445_c0: 2'-Deoxyguanosine 5'-monophosphate phosphohydrolase | H2O + dGMP => H+ + Phosphate + Deoxyguanosine | cytosol | 3.1.3.5 | smc04018 | -
rxn01352_c0: dGTP triphosphohydrolase | H2O + dGTP <=> H+ + Deoxyguanosine + Triphosphate | cytosol | 3.1.5.1 | smc02074 | -
rxn01509_c0: ATP:(d)GMP phosphotransferase | ATP + dGMP <=> ADP + dGDP | cytosol | 2.7.4.12, 2.7.4.8 | smc00577 or smb21170 | -
rxn01353_c0: ATP:nucleoside-diphosphate phosphatransferase | ATP + dGDP <=> ADP + dGTP | cytosol | 2.7.4.6 | smc00595 | -
rxn00132_c0: Adenosine 5'-monophosphate phosphohydrolase | H2O + AMP => H+ + Phosphate + Adenosine | cytosol | 3.1.3.5 | smc04018 | -
rxn01137_c0: Adenosine aminohydrolase | H+ + H2O + Adenosine => NH3 + Inosine | cytosol | 3.5.4.4 | smc04120 | -
rxn00237_c0: ATP:nucleoside-diphosphate phosphatransferase | ATP + GDP <=> ADP + GTP | cytosol | 2.7.4.6 | smc00595 | -
rxn00062_c0: ATP phosphohydrolase (protein-secreting) | ATP + H2O => H+ + ADP + Phosphate | cytosol | 3.6.1.15, 3.6.1.3, 3.6.1.5 | unknown gene | -
rxn04457_c0: rxn04457 | H+ + 5-Hydroxy-2-oxo-4-ureido-2,5-dihydro-1H-imidazole-5-carboxylate => CO2 + (R)-Allantoin | cytosol | - | unknown gene | -
rxn02761_c0: (S)(+)-Allantoin racemase | Allantoin <=> (R)-Allantoin | cytosol | 5.1.99.3 | smc02427 or sma1652 | -
rxn04456_c0: rxn04456 | H+ + 5-Hydroxy-2-oxo-4-ureido-2,5-dihydro-1H-imidazole-5-carboxylate => CO2 + Allantoin | cytosol | 4.1.1.- | unknown gene | -
rxn00114: ATP:carbamate phosphotransferase | ATP + CO2 + NH3 <=> H+ + ADP + Carbamoylphosphate | cytosol | 2.7.2.2 | sma0697 | -
rxn05231: Ribonucleotide reductase: ADP | ADP + trdrd => H2O + trdox + dADP | cytosol | 1.17.4.1 | smc01237 | -
rxn05233: Ribonucleotide reductase: GDP | trdrd + GDP => H2O + trdox + dGDP | cytosol | 1.17.4.1 | smc01237 | -